Model Exported from COBRA Toolbox (emilpaulitz/PCM): MetaCyc:tetrahydrofolate biosynthesis II
Organism: an organism or community that the file does not name
7 reactions and 8 genes.

- Glutamine + H+, proton + Chorismate + 10.8698 prot_G00474 => Glutamate + 4-Amino-4-deoxychorismate in the chloroplast. chorismate:L-glutamine aminotransferase; 2.6.1.85, encoded by ATBla_1_2G28310.
- 4-Amino-4-deoxychorismate + 0.371929 prot_G00608 + 0.352664 prot_G01302 + 0.192405 prot_Q9FJM5 + 0.167423 prot_Q9FXK1 => Pyruvate + H+, proton + 4-Aminobenzoate; p-ABA in the chloroplast. 4-amino-4-deoxychorismate pyruvate-lyase; 4.1.3.38, encoded by ATBla_1_2G29060 and ATBla_1_5G14530 and At1g24807 and At5g57890.
- 4-Amino-4-deoxychorismate + 0.330666 prot_G00608 + 0.313538 prot_G01302 + 0.139302 prot_Q9FE37 + 0.171059 prot_Q9FJM5 => Pyruvate + H+, proton + 4-Aminobenzoate; p-ABA in the chloroplast. 4-amino-4-deoxychorismate pyruvate-lyase; 4.1.3.38, encoded by ATBla_1_2G29060 and ATBla_1_5G14530 and At1g24909 and At5g57890.
- 4-Amino-4-deoxychorismate + 1.12646 prot_G00608 + 1.06811 prot_G01302 + 0.58541 prot_Q42565 + 0.582739 prot_Q9FJM5 => Pyruvate + H+, proton + 4-Aminobenzoate; p-ABA in the chloroplast. 4-amino-4-deoxychorismate pyruvate-lyase; 4.1.3.38, encoded by ATBla_1_2G29060 and ATBla_1_5G14530 and At1g25220 and At5g57890.
- 4-Amino-4-deoxychorismate + 0.418004 prot_A0A1I9LMN9 + 0.371929 prot_G00608 + 0.192405 prot_Q9FJM5 + 0.167423 prot_Q9FXK1 => Pyruvate + H+, proton + 4-Aminobenzoate; p-ABA in the chloroplast. 4-amino-4-deoxychorismate pyruvate-lyase; 4.1.3.38, encoded by ATBla_1_2G29060 and At1g24807 and At3g55870 and At5g57890.
- 4-Amino-4-deoxychorismate + 0.371629 prot_A0A1I9LMN9 + 0.330666 prot_G00608 + 0.139302 prot_Q9FE37 + 0.171059 prot_Q9FJM5 => Pyruvate + H+, proton + 4-Aminobenzoate; p-ABA in the chloroplast. 4-amino-4-deoxychorismate pyruvate-lyase; 4.1.3.38, encoded by ATBla_1_2G29060 and At1g24909 and At3g55870 and At5g57890.
- 4-Amino-4-deoxychorismate + 1.26601 prot_A0A1I9LMN9 + 1.12646 prot_G00608 + 0.58541 prot_Q42565 + 0.582739 prot_Q9FJM5 => Pyruvate + H+, proton + 4-Aminobenzoate; p-ABA in the chloroplast. 4-amino-4-deoxychorismate pyruvate-lyase; 4.1.3.38, encoded by ATBla_1_2G29060 and At1g25220 and At3g55870 and At5g57890.

Genes: ATBla_1_2G28310, ATBla_1_2G29060, ATBla_1_5G14530, At1g24807, At5g57890, At1g24909, At1g25220, At3g55870